Folate Metabolism in Bacillus massilioanorexius AP8
Subsystem of EMBL GEMs Bacillus massilioanorexius AP8, a genome-scale metabolic model of Bacillus massilioanorexius AP8. It holds 10 reactions and 10 genes.
The model file names no subsystems; reactions are grouped by the subsystem or pathway that their identifiers have in BiGG, VMH, KEGG or MetaCyc, so a group may be only a fragment of its pathway.

reaction | equation | compartment | EC | gene rule | PMID
AKP1: Alkaline phosphatase  Dihydroneopterin | 2-Amino-4-hydroxy-6-(erythro-1,2,3-trihydroxypropyl)dihydropteridine triphosphate + 3 H2O → Dihydroneopterin + 2 H+ + 3 Phosphate | cytosol | 3.1.3.1 | WP_019243115.1 | -
DHFOR2: Dihydrofolate reductase | 7,8-Dihydrofolate + Nicotinamide adenine dinucleotide phosphate ⇌ Nicotinamide adenine dinucleotide phosphate - reduced + Folate | cytosol | - | WP_019241880.1 | -
GCALDD: Glycolaldehyde dehydrogenase | Glycolaldehyde + H2O + Nicotinamide adenine dinucleotide → Glycolate + 2 H+ + Nicotinamide adenine dinucleotide - reduced | cytosol | 1.2.1.21 | WP_019242128.1 or WP_019244200.1 or WP_026089128.1 | -
HPPK: 2-amino-4-hydroxy-6-hydroxymethyldihydropteridine diphosphokinase | ATP + 2 Amino 4 hydroxy 6 hydroxymethyl 7 8 dihydropteridine → AMP + H+ + 2 Amino 4 hydroxy 6 hydroxymethyl 7 8 dihydropteridine diphosphate | cytosol | - | - | -
FOLD3: Dihydropteroate synthase | 4-Aminobenzoate + 2 Amino 4 hydroxy 6 hydroxymethyl 7 8 dihydropteridine diphosphate → Dihydropteroate + Diphosphate | cytosol | 2.5.1.15 | WP_019244484.1 | -
MTHFD: Methylenetetrahydrofolate dehydrogenase (NADP) | 5,10-Methylenetetrahydrofolate + Nicotinamide adenine dinucleotide phosphate ⇌ 5,10-Methenyltetrahydrofolate + Nicotinamide adenine dinucleotide phosphate - reduced | cytosol | 1.5.1.5 | WP_019241324.1 | -
MTHFC: Methenyltetrahydrofolate cyclohydrolase | H2O + 5,10-Methenyltetrahydrofolate ⇌ 10-Formyltetrahydrofolate + H+ | cytosol | 3.5.4.9 | WP_019241324.1 or WP_019241910.1 | -
FTHFD: Formyltetrahydrofolate deformylase | 10-Formyltetrahydrofolate + H2O → Formate + H+ + 5,6,7,8-Tetrahydrofolate | cytosol | 3.5.1.10 | WP_019243301.1 | -
FTHFLi: Formate-tetrahydrofolate ligase | ATP + Formate + 5,6,7,8-Tetrahydrofolate → 10-Formyltetrahydrofolate + ADP + Phosphate | cytosol | 6.3.4.3 | WP_019241910.1 | -
MTHFR3: 5 10 methylenetetrahydrofolatereductase  NADPH | 2 H+ + 5,10-Methylenetetrahydrofolate + Nicotinamide adenine dinucleotide phosphate - reduced → 5-Methyltetrahydrofolate + Nicotinamide adenine dinucleotide phosphate | cytosol | 1.5.1.20 | WP_019241812.1 | -